Folate biosynthesis in Proteus mirabilis HI4320
Subsystem of Proteus_mirabilis_HI4320_SEED_model (emmamglass/reconstructor), a genome-scale metabolic model of Proteus mirabilis HI4320. It holds 15 reactions and 12 genes.
The model file names no subsystems; reactions are grouped by the subsystem or pathway that their identifiers have in BiGG, VMH, KEGG or MetaCyc, so a group may be only a fragment of its pathway.

1. 5 6 7 8 tetrahydrobiopterin NAD plus oxidoreductase, EC 1.5.1.34, 1.6.99.7
   NADH + H+ + Dihydrobiopterin <=> NAD + Tetrahydrobiopterin  (cytosol_0)
   Genes: fig|529507.6.peg.1471

2. 5 6 7 8 tetrahydrobiopterin NADP plus oxidoreductase, EC 1.5.1.34
   NADPH + H+ + Dihydrobiopterin <=> NADP + Tetrahydrobiopterin  (cytosol_0)
   Genes: fig|529507.6.peg.1471

3. chorismate:L-glutamine aminotransferase, EC 2.6.1.85
   L-Glutamine + Chorismate <=> L-Glutamate + ADC  (cytosol_0)
   Genes: fig|529507.6.peg.2752 or fig|529507.6.peg.1293 or fig|529507.6.peg.1555

4. 7,8-dihydropteroate:L-glutamate ligase (ADP-forming), EC 6.3.2.12, 6.3.2.17
   ATP + L-Glutamate + Dihydropteroate => ADP + Phosphate + H+ + Dihydrofolate  (cytosol_0)
   Genes: fig|529507.6.peg.1736 and fig|529507.6.peg.1736

5. Tetrahydrofolate:L-glutamate gamma-ligase (ADP-forming), EC 6.3.2.17
   ATP + L-Glutamate + Tetrahydrofolate => ADP + Phosphate + H+ + THF-L-glutamate  (cytosol_0)
   Genes: fig|529507.6.peg.1736 and fig|529507.6.peg.1736

6. 4-amino-4-deoxychorismate pyruvate-lyase, EC 4.1.3.38
   ADC => Pyruvate + H+ + ABEE  (cytosol_0)
   Genes: fig|529507.6.peg.841

7. 2 amino 4 hydroxy 6 hydroxymethyl 7 8 dihydropteridine diphosphate 4 aminobenzoate 2 amino 4 hydroxydihydropteridine 6 methenyltransferase, EC 2.5.1.15
   ABEE + 2-Amino-4-hydroxy-6-hydroxymethyl-7-8-dihydropteridinediphosphate => PPi + H+ + Dihydropteroate  (cytosol_0)
   Genes: fig|529507.6.peg.3340 or fig|529507.6.peg.695

8. 2 amino 4 hydroxy 6 hydroxymethyl 7 8 dihydropteridine 4 aminobenzoate 2 amino 4 hydroxydihydropteridine 6 methenyltransferase, EC 2.5.1.15
   ABEE + 6-hydroxymethyl dihydropterin <=> H2O + Dihydropteroate  (cytosol_0)
   Genes: fig|529507.6.peg.3340 or fig|529507.6.peg.695

9. GTP 8 9 hydrolase, EC 3.5.4.16
   H2O + GTP => Formamidopyrimidine nucleoside triphosphate  (cytosol_0)
   Genes: fig|529507.6.peg.623

10. formamidopyrimidine nucleoside triphosphate amidohydrolase, EC 3.5.4.16
   H2O + Formamidopyrimidine nucleoside triphosphate <=> Formate + H+ + 2,5-Diaminopyrimidine nucleoside triphosphate  (cytosol_0)
   Genes: fig|529507.6.peg.623

11. 2 5 Diaminopyrimidine nucleoside triphosphate mutase, EC 3.5.4.16
   2,5-Diaminopyrimidine nucleoside triphosphate <=> 2,5-Diamino-6-(5'-triphosphoryl-3',4'-trihydroxy-2'-oxopentyl)- amino-4-oxopyrimidine  (cytosol_0)
   Genes: fig|529507.6.peg.623

12. 2 Amino 4 hydroxy 6 erythro 1 2 3 trihydroxypropyl dihydropteridine triphosphate hydrolase, EC 3.5.4.16
   2,5-Diamino-6-(5'-triphosphoryl-3',4'-trihydroxy-2'-oxopentyl)- amino-4-oxopyrimidine => H2O + 7,8-Dihydroneopterin 3'-triphosphate  (cytosol_0)
   Genes: fig|529507.6.peg.623

13. 2 Amino 4 hydroxy 6 erythro 1 2 3 trihydroxypropyl dihydropteridine triphosphate phosphohydrolase alkaline optimum, EC 3.1.3.1
   3 H2O + 7,8-Dihydroneopterin 3'-triphosphate => 3 Phosphate + 3 H+ + Dihydroneopterin  (cytosol_0)
   Genes: fig|529507.6.peg.2442

14. 2 amino 4 hydroxy 6 D erythro 1 2 3 trihydroxypropyl 7 8 dihydropteridine glycolaldehyde lyase, EC 4.1.2.25
   Dihydroneopterin <=> Glycolaldehyde + 6-hydroxymethyl dihydropterin  (cytosol_0)
   Genes: fig|529507.6.peg.2311

15. ATP 2 amino 4 hydroxy 6 hydroxymethyl 7 8 dihydropteridine 6 pyrophosphotransferase, EC 2.7.6.3
   ATP + 6-hydroxymethyl dihydropterin <=> AMP + H+ + 2-Amino-4-hydroxy-6-hydroxymethyl-7-8-dihydropteridinediphosphate  (cytosol_0)
   Genes: fig|529507.6.peg.192

Genes: fig|529507.6.peg.3340, fig|529507.6.peg.695, fig|529507.6.peg.2311, fig|529507.6.peg.623, fig|529507.6.peg.192, fig|529507.6.peg.2442, fig|529507.6.peg.1471, fig|529507.6.peg.841, fig|529507.6.peg.2752, fig|529507.6.peg.1293, fig|529507.6.peg.1555, fig|529507.6.peg.1736